RPMI_8226 (SysBioChalmers/EnzymeConstrained_humanModels): Isolated
Organism: Homo sapiens
16 reactions and 354 genes.

1. Carboxylesterase (HMR_8643), EC 3.1.1.1, 3.1.1.84, 3.1.1.56
   cocaine + H2O -> benzoate + ecgonine-methyl ester + H+  (cytosol)
   Genes: CES2 or CES1

2. HMR_8645, EC 3.1.1.84
   cocaine + H2O -> benzoate + ecgonine-methyl ester + H+  (endoplasmic reticulum)
   Genes: CES2

3. HMR_9474, EC 2.1.1.6
   hippurate + SAM -> H+ + O-methylhippurate + SAH  (cytosol)
   Genes: COMT or LRRC51
   Evidence: PMID 4436409

4. GTP:5-Hydroxy-L-Lysine O-Phosphotransferase (HMR_9801), EC 2.7.1.81
   GTP + L-hydroxylysine <-> GDP + 5-Phosphonooxy-L-lysine  (cytosol)
   Genes: HYKK

5. 5-Phosphonooxy-L-Lysine Phospho-Lyase (HMR_9807), EC 4.2.3.134
   H2O + 5-Phosphonooxy-L-lysine -> 2-aminoadipate 6-semialdehyde + H+ + NH3 + Pi  (cytosol)
   Genes: PHYKPL

6. HMR_9556, EC 3.2.1.23
   H2O + lactose-6-phosphate -> lactose + Pi  (extracellular)
   Genes: LCT and GLB1L and GLB1 and TMPPE
   Evidence: PMID 3109378

7. HMR_9571, EC 2.3.2.2
   gamma-glutamyl-beta-cyanoalanine + H2O -> glutamate + H+ + L-3-cyanoalanine  (extracellular)
   Genes: GGT1 or GGT7
   Evidence: PMID 1968061

8. HMR_9572, EC 2.3.2.2
   glutamate + 2 H+ + L-3-cyanoalanine -> CO2 + gamma-glutamyl-3-aminopropiononitrile + H2O  (extracellular)
   Genes: GGT1 or GGT7
   Evidence: PMID 1968061

9. HMR_9488, EC 2.7.11.19
   2 [phosphorylase B] + 4 ATP -> [phosphorylase A] + 4 ADP  (cytosol)
   Genes: (PHKA1 and PHKB and PHKG1) or PHKA2 or CALM2 or PHKG2 or CALM3 or CALM1

10. HMR_9489, EC 3.1.3.17
   [phosphorylase A] + 4 H2O -> 2 [phosphorylase B] + 4 H+ + 4 Pi  (cytosol)

11. HMR_9493, EC 2.7.11.18
   m00190c + ATP -> [myosin light chain]-phosphate + ADP  (cytosol)
   Genes: MYLK or MYLK2

12. HMR_9494, EC 3.1.3.53
   [myosin light chain]-phosphate + H2O -> m00190c + H+ + Pi  (cytosol)

13. HMR_9516, EC 3.1.3.43
   [pyruvate dehydrogenase (acetyl transferring)]-phosphate + H2O -> [pyruvate dehydrogenase (acetyl transferring)] + Pi  (cytosol)
   Genes: PDP1 or PDP2

14. HMR_9517, EC 2.7.11.2
   [pyruvate dehydrogenase (acetyl transferring)] + ATP -> [pyruvate dehydrogenase (acetyl transferring)]-phosphate + ADP + H+  (cytosol)
   Genes: PDK2 or PDK3 or PDK1

15. HMR_9577, EC 2.7.11.1, 2.7.11.8, 2.7.11.9, 2.7.11.10, 2.7.11.11, 2.7.11.12, 2.7.11.13, 2.7.11.17, 2.7.11.21, 2.7.11.22, 2.7.11.24, 2.7.11.25, 2.7.11.30, 2.7.12.1, 2.7.12.2
   [protein] + ATP -> ADP + phosphoprotein  (cytosol)
   Genes: (TGFBR1 and TGFBR2) or (IKBKB and CHUK) or (CSNK2A2 and CSNK2A1) or (CDK8 and CDK19) or (RAF1 and BRAF) or CAMKK1 or MAP3K14 or MARK4 or CDK11A or DYRK4 or MAP4K3 or MAP4K5 or CLK1 or VRK2 or MAP2K3 or TRIO or MAPK9 or EIF2AK2 or CDK14 or RIOK2 or CDK17 or WNK1 or HIPK2 or PKN2 or MAP2K4 or SLK or CDK13 or PRKCZ or ROCK1 or MAST4 or MAPK6 or TESK2 or CSNK2A2 or RPS6KA2 or PRKACA or MARK2 or STK10 or MAP3K13 or NUAK1 or MARK3 or MAP2K7 or ARAF or MKNK1 or MOK or STK17B or ULK2 or MAP3K4 or MAST2 or EIF2AK1 or NLK or AURKA or MAPKAPK5 or MAP3K1 or SRPK1 or CDC7 or MAST3 or MKNK2 or MAPK1 or CDKL1 or VRK1 or RPS6KA5 or STK4 or CSNK2A1 or RIOK3 or PIM2 or CDK16 or STK24 or MAPK3 or SGK3 or RIPK2 or STK3 or MAP4K1 or DMPK or VRK3 or AKT2 or PRKD2 or MAST1 or CDK6 or PRKAG2 or LIMK1 or TESK1 or MAPK8 or MAP3K8 or RPS6KB1 or PRKAR1A or HIPK3 or CAMKK2 or MAPK14 or STK38 or CILK1 or PRP4K or TTK or CERT1 or CLK4 or CSNK1A1 or PRKAR2A or MAPKAPK3 or ACVR2B or NEK4 or ACVR1 or STK16 or PASK or STK25 or PRKD3 or AAK1 or CDK18 or NEK2 or RPS6KA1 or STK11 or SGK1 or NEK6 or NEK9 or MASTL or CIT or PKN1 or CDK2 or RIOK1 or GTF2F1 or STK35 or MAP2K2 or DYRK2 or PKMYT1 or EIF2AK4 or RIPK3 or PRKCSH or STK33 or PAK4 or MAP3K10 or LATS1 or PRKAB2 or PRKAA1 or DSTYK or CSNK1G2 or CDK7 or ROCK2 or STK26 or TAOK3 or SRPK2 or MAP3K7 or CDK4 or ACVR1B or NEK3 or RPS6KC1 or CDK9 or PIM1 or RIPK1 or NEK1 or MAP2K5 or ENSG00000137843 or BMP2K or MAP3K12 or TSSK4 or ULK3 or PDPK1 or MINK1 or CSNK1D or AKT1 or PLK4 or MAP3K6 or PRKACB or MAP3K21 or TLK2 or CASK or TAF1 or CAMK2G or ATM or CHEK1 or TAOK2 or CSNK1G3 or NEK7 or UHMK1 or LRRK1 or TTN or MAPK13 or BUB1B or SMG1 or DYRK1A or PINK1 or PSKH1 or KALRN or PKN3 or TAOK1 or SIK3 or NEK8 or RPS6KA4 or TSSK3 or MAPKAPK2 or HIPK1 or STK36 or NUAK2 or PRKCI or SNRK or PRKCD or STK17A or CDK5 or FASTK or WNK2 or MELK or STK32C or ILK or WEE1 or MAPK7 or PRKCB or PLK1 or CDK12 or DAPK3 or ULK4 or MAP4K2 or PBK or MLKL or MAP2K1 or CSNK1G1 or BUB1 or MAP3K2 or SIK2 or CDK1 or DCLK2 or PRKCE or CDC42BPG or EIF2AK3 or TP53RK or OXSR1 or MAP3K11 or PLK3 or ATR or RPS6KB2 or CLK2 or ULK1 or RPS6KA3 or TSSK6 or ERN1 or GAK or AURKB or CLK3 or PAK2 or MAPK15 or LIMK2 or CAMK1D or RIPK4 or TBK1 or CHEK2 or PRKX or IRAK1 or PRKD1 or CDK10 or MAPK11 or BCR or MAPK12 or PRKAR1B or PIK3R4 or MAP3K5 or IRAK4 or PIM3 or TLK1 or STK39 or CDC42BPB or MAP3K3 or BMPR2 or WHR1 or CSNK2B or STK38L or CSNK1E or CDK11B or CDK3 or PRKDC or IKBKE

16. HMR_9578, EC 3.1.3.16
   H2O + phosphoprotein -> [protein] + H+ + Pi  (cytosol)
   Genes: (PPP3CA and PPP3R1) or (PPP2R1A and PPP2CA) or (PPP2CB and PPP2R1A and PPP2R2A) or PPP5C or PHLPP2 or CTDP1 or DUSP12 or PHLPP1 or SSH1 or PPM1F or CDKN3 or PPM1A or PPP3CB or DUSP3 or PTPMT1 or DUSP16 or EPM2A or DUSP22 or PPM1G or PPP6C or DUSP1 or DUSP4 or PPP3CC or RPAP2 or STYXL1 or ILKAP or PPP1R1A or PPP2R1B or PPM1B or DUSP5 or DUSP6 or SSH2 or DUSP10 or DUSP11 or CTDSP1 or PPP4C or DUSP2 or DUSP23 or SSU72 or PPM1K or DUSP7 or PPM1M or UBLCP1 or ENSG00000167393 or PPM1D or PPP1CA or SSH3 or CTDSP2 or PPP1R2 or DUSP8 or PPP1CC or DUSP28 or PPP1CB or PGAM5 or DUSP14